One subsystem of Model Exported from COBRA Toolbox (emilpaulitz/PCM), a genome-scale metabolic model of an organism or community that the file does not name: 5 reactions and 4 genes.

1. 5-oxo-L-proline amidohydrolase (ATP-hydrolysing)
   2 H2O, water + Adenosine 5-triphosphate + 5-Oxoproline → Adenosine 5-diphosphate + Orthophosphate + Glutamate + 2 H+, proton  (chloroplast)
   Note: Evidence and GPR from Uniprot or BRENDA

2. L-glutamate:L-cysteine gamma-ligase (ADP-forming), EC 6.3.2.2
   Adenosine 5-triphosphate + Glutamate + Cysteine → Adenosine 5-diphosphate + Orthophosphate + gamma-L-Glutamyl-L-cysteine  (chloroplast)
   Genes: ATKyr_1_4G30500

3. gamma-L-glutamyl-L-cysteine:glycine ligase (ADP-forming)
   Adenosine 5-triphosphate + Glycine + gamma-L-Glutamyl-L-cysteine → Adenosine 5-diphosphate + Orthophosphate + Glutathione + 2 H+, proton  (chloroplast)
   Genes: ATKyr_1_5G33710
   Note: Imported from aragem model, gpr from Uniprot

4. L-cysteinylglycine dipeptidase
   H2O, water + Cys-Gly → Glycine + Cysteine  (chloroplast)
   Genes: ATKyr_1_4G38220
   Note: Imported from aragem model, gpr from Uniprot

5. L-cysteinylglycine dipeptidase
   H2O, water + Cys-Gly → Glycine + Cysteine  (chloroplast)
   Genes: ATKyr_1_4G38230
   Note: Imported from aragem model, gpr from Uniprot

Subsystem: MetaCyc:gamma-glutamyl cycle (plant pathway)